Cell Envelope Biosynthesis in an organism or community that the file does not name
Subsystem of NbombycisCQ1 (maureencarey/paradigm), a genome-scale metabolic model of an organism or community that the file does not name. It holds 26 reactions and 9 genes.
The model file names no subsystems; reactions are grouped by the subsystem or pathway that their identifiers have in BiGG, VMH, KEGG or MetaCyc, so a group may be only a fragment of its pathway.

- Acyl carrier protein + ATP + Octadecenoate (n-C18:1) → AMP + Cis-octadec-11-enoyl-[acyl-carrier protein] (n-C18:1) + Diphosphate in the cytoplasm. Acyl-[acyl-carrier-protein] synthetase  (n-C18:1), encoded by NBO_62gi001-t26_1-p1.
- Acyl carrier protein + ATP + Octadecanoate (n-C18:0) → AMP + Octadecanoyl-ACP (n-C18:0ACP) + Diphosphate in the cytoplasm. Acyl-[acyl-carrier-protein] synthetase  (n-C18:0) (EC 6.2.1.20), encoded by NBO_62gi001-t26_1-p1.
- Acyl carrier protein + ATP + Octanoate (n-C8:0) → AMP + Octanoyl-ACP (n-C8:0ACP) + Diphosphate in the cytoplasm. Acyl-[acyl-carrier-protein] synthetase  (n-C8:0) (EC 6.2.1.), encoded by NBO_62gi001-t26_1-p1.
- Acetyl-CoA + D-Glucosamine 1-phosphate → N-Acetyl-D-glucosamine 1-phosphate + Coenzyme A + H+ in the cytoplasm. Glucosamine-1-phosphate N-acetyltransferase (EC 2.3.1.157, 2.3.1.4), encoded by NBO_20g0027-t26_1-p1.
- N-Acetyl-D-glucosamine 1-phosphate + H+ + UTP → Diphosphate + UDP-N-acetyl-D-glucosamine in the cytoplasm. UDP-N-acetylglucosamine diphosphorylase (EC 2.7.7.23), encoded by NBO_16g0037-t26_1-p1 or NBO_20g0027-t26_1-p1.
- GDP + H+ + D-Mannose 1-phosphate → GDP-D-mannose + Phosphate in the cytoplasm. Mannose-1-phosphate guanylyltransferase (GDP) (EC 2.7.7.22), encoded by NBO_20g0027-t26_1-p1.
- Acyl carrier protein + ATP + Tetradecanoate (n-C14:0) → AMP + Myristoyl-ACP (n-C14:0ACP) + Diphosphate in the cytoplasm. Acyl-[acyl-carrier-protein] synthetase (n-C14:0) (EC 6.2.1.20), encoded by NBO_62gi001-t26_1-p1.
- Acyl carrier protein + ATP + Hexadecanoate (n-C16:0) → AMP + Palmitoyl-ACP (n-C16:0ACP) + Diphosphate in the cytoplasm. Acyl-[acyl-carrier-protein] synthetase  (n-C16:0) (EC 6.2.1.20), encoded by NBO_62gi001-t26_1-p1.
- Acyl carrier protein + ATP + Hexadecenoate (n-C16:1) → AMP + Cis-hexadec-9-enoyl-[acyl-carrier protein] (n-C16:1) + Diphosphate in the cytoplasm. Acyl-[acyl-carrier-protein] synthetase  (n-C16:1), encoded by NBO_62gi001-t26_1-p1.
- Acyl carrier protein + ATP + Dodecanoate (n-C12:0) → AMP + Dodecanoyl-ACP (n-C12:0ACP) + Diphosphate in the cytoplasm. Acyl-[acyl-carrier-protein] synthetase  (n-C12:0) (EC 6.2.1.), encoded by NBO_62gi001-t26_1-p1.
- D-Glucose 1-phosphate + H+ + UTP → Diphosphate + UDPglucose in the cytoplasm. UTP-glucose-1-phosphate uridylyltransferase (irreversible) (EC 2.7.7.9, 2.7.7.64), encoded by NBO_11g0003-t26_1-p1 or NBO_20g0027-t26_1-p1.
- DTTP + D-Glucose 1-phosphate + H+ → DTDPglucose + Diphosphate in the cytoplasm. Glucose-1-phosphate thymidylyltransferase (EC 2.7.7.24), encoded by NBO_151g0001-t26_1-p1.
- D-Glucosamine 1-phosphate → D-Glucosamine 6-phosphate in the cytoplasm. Phosphoglucosamine mutase (EC 5.4.2.10), encoded by NBO_386g0021-t26_1-p1 or NBO_626g0003-t26_1-p1.
- Acyl carrier protein + ATP + Tetradecenoate (n-C14:1) → AMP + Diphosphate + Cis-tetradec-7-enoyl-[acyl-carrier protein] (n-C14:1) in the cytoplasm. Acyl-[acyl-carrier-protein] synthetase  (n-C14:1) (EC 6.2.1.20), encoded by NBO_62gi001-t26_1-p1.
- Acyl carrier protein + ATP + Decanoate (n-C10:0) → AMP + Decanoyl-ACP (n-C10:0ACP) + Diphosphate in the cytoplasm. Acyl-[acyl-carrier-protein] synthetase  (n-C10:0) (EC 6.2.1.20), encoded by NBO_62gi001-t26_1-p1.
- D-Fructose 6-phosphate + L-Glutamine → D-Glucosamine 6-phosphate + L-Glutamate in the cytoplasm. Glutamine-fructose-6-phosphate transaminase (EC 2.6.1.16), encoded by NBO_374g0007-t26_1-p1 or NBO_576g0005-t26_1-p1.
- ATP [cytoplasm] + Coenzyme A [cytoplasm] + H+ [extracellular] + Tetradecanoate (n-C14:0) [extracellular] → AMP [cytoplasm] + H+ [cytoplasm] + Diphosphate [cytoplasm] + Tetradecanoyl-CoA (n-C14:0CoA) [cytoplasm]. Fatty-acid-CoA ligase (tetradecanoate transport via vectoral Co-A coupling), encoded by NBO_62gi001-t26_1-p1.
- ATP [cytoplasm] + Coenzyme A [cytoplasm] + H+ [extracellular] + Tetradecenoate (n-C14:1) [extracellular] → AMP [cytoplasm] + H+ [cytoplasm] + Diphosphate [cytoplasm] + Tetradecenoyl-CoA (n-C14:1CoA) [cytoplasm]. Fatty-acid-CoA ligase (tetradecenoate transport via vectoral Co-A coupling), encoded by NBO_62gi001-t26_1-p1.
- ATP [cytoplasm] + Coenzyme A [cytoplasm] + H+ [extracellular] + Hexadecanoate (n-C16:0) [extracellular] → AMP [cytoplasm] + H+ [cytoplasm] + Palmitoyl-CoA (n-C16:0CoA) [cytoplasm] + Diphosphate [cytoplasm]. Fatty-acid-CoA ligase (hexadecanoate transport via vectoral Co-A coupling), encoded by NBO_62gi001-t26_1-p1.
- ATP [cytoplasm] + Coenzyme A [cytoplasm] + H+ [extracellular] + Octadecenoate (n-C18:1) [extracellular] → AMP [cytoplasm] + H+ [cytoplasm] + Octadecenoyl-CoA (n-C18:1CoA) [cytoplasm] + Diphosphate [cytoplasm]. Fatty-acid-CoA ligase (octadecenoate transport via vectoral Co-A coupling), encoded by NBO_62gi001-t26_1-p1.
- ATP [cytoplasm] + Coenzyme A [cytoplasm] + H+ [extracellular] + Hexanoate (n-C6:0) [extracellular] → AMP [cytoplasm] + H+ [cytoplasm] + Hexanoyl-CoA (n-C6:0CoA) [cytoplasm] + Diphosphate [cytoplasm]. Fatty-acid-CoA ligase (hexanoate transport via vectoral Co-A coupling), encoded by NBO_62gi001-t26_1-p1.
- ATP [cytoplasm] + Coenzyme A [cytoplasm] + Decanoate (n-C10:0) [extracellular] + H+ [extracellular] → AMP [cytoplasm] + Decanoyl-CoA (n-C10:0CoA) [cytoplasm] + H+ [cytoplasm] + Diphosphate [cytoplasm]. Fatty-acid-CoA ligase (decanoate transport via vectoral Co-A coupling), encoded by NBO_62gi001-t26_1-p1.
- ATP [cytoplasm] + Coenzyme A [cytoplasm] + H+ [extracellular] + Hexadecenoate (n-C16:1) [extracellular] → AMP [cytoplasm] + H+ [cytoplasm] + Hexadecenoyl-CoA (n-C16:1CoA) [cytoplasm] + Diphosphate [cytoplasm]. Fatty-acid-CoA ligase (hexadecenoate transport via vectoral Co-A coupling), encoded by NBO_62gi001-t26_1-p1.
- ATP [cytoplasm] + Coenzyme A [cytoplasm] + H+ [extracellular] + Octadecanoate (n-C18:0) [extracellular] → AMP [cytoplasm] + H+ [cytoplasm] + Diphosphate [cytoplasm] + Stearoyl-CoA (n-C18:0CoA) [cytoplasm]. Fatty-acid-CoA ligase (octadecanoate transport via vectoral Co-A coupling), encoded by NBO_62gi001-t26_1-p1.
- ATP [cytoplasm] + Coenzyme A [cytoplasm] + Dodecanoate (n-C12:0) [extracellular] + H+ [extracellular] → AMP [cytoplasm] + Dodecanoyl-CoA (n-C12:0CoA) [cytoplasm] + H+ [cytoplasm] + Diphosphate [cytoplasm]. Fatty-acid-CoA ligase (dodecanoate transport via vectoral Co-A coupling), encoded by NBO_62gi001-t26_1-p1.
- ATP [cytoplasm] + Coenzyme A [cytoplasm] + H+ [extracellular] + Octanoate (n-C8:0) [extracellular] → AMP [cytoplasm] + H+ [cytoplasm] + Octanoyl-CoA (n-C8:0CoA) [cytoplasm] + Diphosphate [cytoplasm]. Fatty-acid-CoA ligase (octanoate transport via vectoral Co-A coupling), encoded by NBO_62gi001-t26_1-p1.

Genes: NBO_62gi001-t26_1-p1, NBO_20g0027-t26_1-p1, NBO_11g0003-t26_1-p1, NBO_151g0001-t26_1-p1, NBO_386g0021-t26_1-p1, NBO_626g0003-t26_1-p1, NBO_16g0037-t26_1-p1, NBO_374g0007-t26_1-p1, NBO_576g0005-t26_1-p1